One subsystem of AGORA2 Sarcina nov ERR1022421, a genome-scale metabolic model of Sarcina nov ERR1022421, version 2.01: 13 reactions and 20 genes.

1. aconitase (half-reaction A, Citrate hydro-lyase), EC 4.2.1.3
   Citrate ⇌ cis-Aconitate + H2O  (cytosol)
   Genes: ERR1022421.contigs.RAST.CDS.3945 and unknown gene

2. aconitase (half-reaction B, Isocitrate hydro-lyase), EC 4.2.1.3
   cis-Aconitate + H2O ⇌ Isocitrate  (cytosol)
   Genes: ERR1022421.contigs.RAST.CDS.3945 and unknown gene

3. isocitrate dehydrogenase NAD irreversible
   Isocitrate + NAD+ → 2-Oxoglutarate + CO2 + NADH  (cytosol)

4. isocitrate dehydrogenase (NADP), EC 1.1.1.42
   Isocitrate + NADP+ ⇌ 2-Oxoglutarate + CO2 + NADPH  (cytosol)

5. 2-oxoglutarate synthase (rev), EC 1.2.7.3
   CO2 + Reduced ferredoxin + Succinyl-CoA ⇌ 2-Oxoglutarate + CoA + Oxidized ferredoxin + H+  (cytosol)
   Genes: (ERR1022421.contigs.RAST.CDS.1537 or ERR1022421.contigs.RAST.CDS.4342 or ERR1022421.contigs.RAST.CDS.2168) or ERR1022421.contigs.RAST.CDS.1535 or (ERR1022421.contigs.RAST.CDS.4341 or ERR1022421.contigs.RAST.CDS.1536)

6. Citrate Lyase, EC 4.1.3.6
   Citrate → Acetate + Oxaloacetate  (cytosol)
   Genes: ERR1022421.contigs.RAST.CDS.2865 or ERR1022421.contigs.RAST.CDS.2866 or ERR1022421.contigs.RAST.CDS.2864

7. Oxaloacetate synthase, reversible, EC 2.3.3.1, 2.3.3.3, 4.1.3.7
   Citrate + CoA + H+ ⇌ Acetyl-CoA + H2O + Oxaloacetate  (cytosol)
   Genes: ERR1022421.contigs.RAST.CDS.198 or ERR1022421.contigs.RAST.CDS.2408 or ERR1022421.contigs.RAST.CDS.2810

8. phosphoenolpyruvate carboxykinase, EC 4.1.1.49
   ATP + Oxaloacetate ⇌ ADP + CO2 + Phosphoenolpyruvate  (cytosol)
   Genes: ERR1022421.contigs.RAST.CDS.5291

9. fumarate reductase, EC 1.3.99.1
   Fumarate + Menaquinol 8 → Menaquinone 8 + Succinate  (cytosol)

10. fumarate reductase, EC 1.3.99.1
   2-Demethylmenaquinol 8 + Fumarate → 2-Demethylmenaquinone 8 + Succinate  (cytosol)

11. fumarate reductase, EC 1.3.99.1
   Fumarate + Ubiquinol-8 → Ubiquinone-8 + Succinate  (cytosol)

12. Fumarase, EC 4.2.1.2
   Fumarate + H2O ⇌ L-malate  (cytosol)
   Genes: (ERR1022421.contigs.RAST.CDS.3444 or ERR1022421.contigs.RAST.CDS.2128 or ERR1022421.contigs.RAST.CDS.3445 or ERR1022421.contigs.RAST.CDS.2127) or ERR1022421.contigs.RAST.CDS.2126

13. malic enzyme (NAD), EC 1.1.1.38
   L-malate + NAD+ → CO2 + NADH + Pyruvate  (cytosol)
   Genes: ERR1022421.contigs.RAST.CDS.5712

Genes: ERR1022421.contigs.RAST.CDS.3945, ERR1022421.contigs.RAST.CDS.2865, ERR1022421.contigs.RAST.CDS.2866, ERR1022421.contigs.RAST.CDS.2864, ERR1022421.contigs.RAST.CDS.3444, ERR1022421.contigs.RAST.CDS.2128, ERR1022421.contigs.RAST.CDS.3445, ERR1022421.contigs.RAST.CDS.2127, ERR1022421.contigs.RAST.CDS.2126, ERR1022421.contigs.RAST.CDS.5712, ERR1022421.contigs.RAST.CDS.198, ERR1022421.contigs.RAST.CDS.2408, ERR1022421.contigs.RAST.CDS.2810, ERR1022421.contigs.RAST.CDS.1537, ERR1022421.contigs.RAST.CDS.4342, ERR1022421.contigs.RAST.CDS.2168, ERR1022421.contigs.RAST.CDS.1535, ERR1022421.contigs.RAST.CDS.4341, ERR1022421.contigs.RAST.CDS.1536, ERR1022421.contigs.RAST.CDS.5291

Subsystem: Citric acid cycle